AGORA2 Exiguobacterium nov ERR2221364: Plant polysaccharide degradation
Organism: Exiguobacterium nov ERR2221364
4 reactions and 4 genes.

1. a-galactosidase (melibiose) (GALS3), EC 3.2.1.22
   H2O + Melibiose -> D-Galactose + D-glucose  (cytosol)
   Genes: ERR2221364.contigs.RAST.CDS.1521
   MetaNetX MNXR93706

2. a-galactosidase (stachyose) (STYSGH), EC 3.2.1.22
   H2O + Stachyose <-> D-Galactose + Raffinose  (cytosol)
   Genes: ERR2221364.contigs.RAST.CDS.1521
   MetaNetX MNXR35877

3. Raffinose galactohydrolase (RAFGH), EC 3.2.1.22
   H2O + Raffinose -> D-Galactose + Sucrose  (cytosol)
   Genes: ERR2221364.contigs.RAST.CDS.1521
   MetaNetX MNXR32322

4. sucrose hydrolyzing enzyme (SUCR), EC 3.2.1.26
   H2O + Sucrose -> D-Fructose + D-glucose  (cytosol)
   Genes: ERR2221364.contigs.RAST.CDS.3293 or ERR2221364.contigs.RAST.CDS.1821 or ERR2221364.contigs.RAST.CDS.2132
   MetaNetX MNXR93687

Genes: ERR2221364.contigs.RAST.CDS.1521, ERR2221364.contigs.RAST.CDS.3293, ERR2221364.contigs.RAST.CDS.1821, ERR2221364.contigs.RAST.CDS.2132